One subsystem of Generic genome-scale metabolic model of Homo sapiens (QuantitativeBiology/ai-hackathon-humangem), a genome-scale metabolic model of Homo sapiens: 13 reactions and 9 genes.

reaction | equation | compartment | EC | gene rule | PMID
medium-chain acyl-CoA dehydrogenase (4(R),8-dimethyl-nonanoyl-CoA) | 4(R),8-dimethyl-nonanoyl-CoA + FAD -> 4(R),8-dimethyl-trans-2-nonenoyl-CoA + FADH2 | mitochondria | 1.3.8.7, 1.3.8.8 | ACADL or ACADM | 10407780, 9819701, 9469587, 10407780, 9819701, 9469587
enoyl-CoA hydratase (4(R),8-dimethyl-trans-2-nonenoyl-CoA) | 4(R),8-dimethyl-trans-2-nonenoyl-CoA + H2O -> 3(S)-hydroxy-4(R),8-dimethyl-nonanoyl-CoA | mitochondria | 4.2.1.17 | HADHA or ECHS1 | 10407780, 9819701, 9469587, 10407780, 9819701, 9469587
3-hydroxyacyl-CoA dehydrogenase (3(S)-hydroxy-4(R),8-dimethyl-nonanoyl-CoA) | 3(S)-hydroxy-4(R),8-dimethyl-nonanoyl-CoA + NAD+ -> 3-oxo-4(R),8-dimethyl-nonanoyl-CoA + H+ + NADH | mitochondria | 1.1.1.35, 1.1.1.211 | HSD17B10 and HADHA and HADH | 10407780, 9819701, 9469587, 10407780, 9819701, 9469587
acetyl-CoA C-acyltransferase (3-oxo-4(R),8-dimethyl-nonanoyl-CoA) | 3-oxo-4(R),8-dimethyl-nonanoyl-CoA + CoA -> 2(R),6-dimethyl-heptanoyl-CoA + acetyl-CoA | mitochondria | 2.3.1.16, 1.1.1.211 | HADHA and HADHB and ACAA2 | 10407780, 9819701, 9469587, 10407780, 9819701, 9469587
alpha-methylacyl-CoA racemase (2(R),6-dimethyl-heptanoyl-CoA) | 2(R),6-dimethyl-heptanoyl-CoA -> 2(S),6-dimethyl-heptanoyl-CoA | mitochondria | 5.1.99.4 | AMACR | 10407780, 9819701, 9469587, 10407780, 9819701, 9469587
medium-chain acyl-CoA dehydrogenase (2(S),6-dimethyl-heptanoyl-CoA) | 2(S),6-dimethyl-heptanoyl-CoA + FAD -> 2,6-dimethyl-trans-2-heptenoyl-CoA + FADH2 | mitochondria | 1.3.8.7, 1.3.8.8 | ACADL or ACADM | 10407780, 9819701, 9469587, 9819701, 9469587, 10407780
enoyl-CoA hydratase (2,6-dimethyl-trans-2-heptenoyl-CoA) | 2,6-dimethyl-trans-2-heptenoyl-CoA + H2O -> 3(S)-hydroxy-2(S),6-dimethyl-heptanoyl-CoA | mitochondria | 4.2.1.17 | HADHA or ECHS1 | 9469587, 10407780, 9819701, 9469587, 10407780, 9819701
3-hydroxyacyl-CoA dehydrogenase (3(S)-hydroxy-2(S),6-dimethyl-heptanoyl-CoA) | 3(S)-hydroxy-2(S),6-dimethyl-heptanoyl-CoA + NAD+ -> 3-oxo-(2S)-methylisocapryloyl-CoA + H+ + NADH | mitochondria | 1.1.1.35, 1.1.1.211 | HSD17B10 and HADHA and HADH | 10407780, 9819701, 9469587, 10407780, 9819701, 9469587
acetyl-CoA C-acyltransferase (3-oxo-(2S)-methylisocapryloyl-CoA) | 3-oxo-(2S)-methylisocapryloyl-CoA + CoA -> 4-methyl-pentanoyl-CoA + propanoyl-CoA | mitochondria | 2.3.1.16, 1.1.1.211 | HADHA and HADHB and ACAA2 | 10407780, 9819701, 9469587, 10407780, 9819701, 9469587
medium-chain acyl-CoA dehydrogenase (4-methyl-pentanoyl-CoA) | 4-methyl-pentanoyl-CoA + FAD -> 4-methyl-trans-2-pentenoyl-CoA + FADH2 | mitochondria | 1.3.8.7, 1.3.8.8 | ACADL or ACADM | 9469587, 9819701, 9819701, 10407780, 10407780, 9469587
enoyl-CoA hydratase, short chain (4-methyl-trans-2-pentenoyl-CoA) | 4-methyl-trans-2-pentenoyl-CoA + H2O -> 3(S)-hydroxy-4-methyl-pentanoyl-CoA | mitochondria | 4.2.1.17 | ECHS1 | 10407780, 9819701, 9469587, 10407780, 9819701, 9469587
3-hydroxyacyl-CoA dehydrogenase (3(S)-hydroxy-4-methyl-pentanoyl-CoA) | 3(S)-hydroxy-4-methyl-pentanoyl-CoA + NAD+ -> 3-oxo-4-methyl-pentanoyl-CoA + H+ + NADH | mitochondria | 1.1.1.35, 1.1.1.211 | HSD17B10 and HADHA and HADH | 10407780, 9819701, 9469587, 10407780, 9819701, 9469587
acetyl-CoA C-acyltransferase (3-oxo-4-methyl-pentanoyl-CoA) | 3-oxo-4-methyl-pentanoyl-CoA + CoA -> acetyl-CoA + isobutyryl-CoA | mitochondria | 2.3.1.16, 1.1.1.211 | HADHA and HADHB and ACAA2 | 10407780, 9819701, 9469587, 10407780, 9819701, 9469587

Subsystem: Beta oxidation of branched-chain fatty acids (mitochondrial)